L_lactis_fbc_delGLNS_delGLUSx_delGLUSy (behzadk/ParaGEM): Arginine and proline metabolism
Organism: an organism or community that the file does not name
15 reactions and 14 genes.
The model file names no subsystems; reactions are grouped by the subsystem or pathway that their identifiers have in BiGG, VMH, KEGG or MetaCyc, so a group may be only a fragment of its pathway.

reaction | equation | compartment | EC | gene rule | PMID
Acetylornithine deacetylase | N2-Acetyl-L-ornithine + H2O -> Acetate + Ornithine | cytosol | 3.5.1.16 | AAK04662_1 | -
Ornithine carbamoyltransferase | Carbamoyl phosphate + Ornithine <-> L-Citrulline + H+ + Phosphate | cytosol | 2.1.3.3 | AAK05798_1 or AAK06134_1 | -
Argininosuccinate synthase | L-Aspartate + ATP + L-Citrulline -> AMP + N(omega)-(L-Arginino)succinate + H+ + Diphosphate | cytosol | 6.3.4.5 | AAK04222_1 | -
Argininosuccinate lyase | N(omega)-(L-Arginino)succinate <-> L-Arginine + Fumarate | cytosol | 4.3.2.1 | AAK04223_1 | -
Acetylornithine transaminase | N2-Acetyl-L-ornithine + 2-Oxoglutarate <-> N-Acetyl-L-glutamate 5-semialdehyde + L-Glutamate | cytosol | 2.6.1.11 | AAK04897_1 | -
N-acetyl-g-glutamyl-phosphate reductase | N-Acetyl-L-glutamate 5-semialdehyde + NADP+ + Phosphate <-> N-Acetyl-L-glutamyl 5-phosphate + H+ + NADPH | cytosol | 1.2.1.38 | AAK04895_1 | -
N-acetylornithine deacetylase | N-Acetyl-L-glutamate 5-semialdehyde + H2O -> Acetate + L-Glutamate 5-semialdehyde | cytosol | - | AAK04662_1 | -
L-glutamate 5-semialdehyde dehydratase (spontaneous) | L-Glutamate 5-semialdehyde -> 1-Pyrroline-5-carboxylate + H+ + H2O | cytosol | - | none (spontaneous) | -
Pyrroline-5-carboxylate reductase | 1-Pyrroline-5-carboxylate + 2 H+ + NADPH -> NADP+ + L-Proline | cytosol | 1.5.1.2 | AAK05982_1 | -
Pyrroline-5-carboxylate reductase(nadh) | 1-Pyrroline-5-carboxylate + 2 H+ + NADH -> NAD+ + L-Proline | cytosol | 1.5.99.8 | AAK05982_1 | -
N-acetylglutamate synthase | Acetyl-CoA + L-Glutamate -> N-Acetyl-L-glutamate + CoA + H+ | cytosol | 2.3.1.1 | AAK04896_1 | -
Acetylglutamate kinase | N-Acetyl-L-glutamate + ATP -> N-Acetyl-L-glutamyl 5-phosphate + ADP | cytosol | 2.7.2.8 | AAK04898_1 | -
Glutamate 5-kinase | ATP + L-Glutamate -> ADP + L-Glutamate 5-phosphate | cytosol | 2.7.2.11 | AAK05707_1 | -
Glutamate-5-semialdehyde dehydrogenase | L-Glutamate 5-phosphate + H+ + NADPH -> L-Glutamate 5-semialdehyde + NADP+ + Phosphate | cytosol | 1.2.1.41 | AAK05706_1 | -
Carbamoyl-phosphate synthase (glutamine-hydrolysing) | 2 ATP + L-Glutamine + H2O + Bicarbonate -> 2 ADP + Carbamoyl phosphate + L-Glutamate + 2 H+ + Phosphate | cytosol | 6.3.5.5 | AAK05461_1 and AAK05699_1 | -